A KEGG organism pathway
Organism: Amycolatopsis mediterranei U32 (Prokaryotes > Bacteria > Actinomycetota > Amycolatopsis)
Genes are placed on KEGG's reference pathway by orthology. The organism may not use every step.

Reaction sequence 1
1) D-Glucose 1-phosphate => dTDP-glucose. dTTP + D-Glucose 1-phosphate <=> Diphosphate + dTDP-glucose (R02328, EC 2.7.7.24). Catalysed by glucose-1-phosphate thymidylyltransferase: rfbA (AMED_0576), rfbA (AMED_5393).
2) dTDP-glucose => dTDP-4-oxo-6-deoxy-D-glucose. dTDP-glucose <=> dTDP-4-oxo-6-deoxy-D-glucose + H2O (R06513, EC 4.2.1.46). Catalysed by dTDP-glucose 4,6-dehydratase: rfbB (AMED_1007), rfbB (AMED_4275).
3) dTDP-4-oxo-6-deoxy-D-glucose <=> dTDP-4-dehydro-beta-L-rhamnose (R06514, EC 5.1.3.13). Catalysed by dTDP-4-dehydrorhamnose 3,5-epimerase: rfbC (AMED_0561), rfbC (AMED_0640).
4) dTDP-4-dehydro-beta-L-rhamnose => dTDP-L-rhamnose. dTDP-L-rhamnose + NADP+ <=> dTDP-4-dehydro-beta-L-rhamnose + NADPH + H+ (R02777, EC 1.1.1.133). Catalysed by dTDP-4-dehydrorhamnose reductase: rfbD (AMED_1008).

Reaction sequence 2 (genes listed for only part of it)
1) dTDP-4-oxo-6-deoxy-D-glucose => dTDP-3,4-dioxo-2,6-dideoxy-D-glucose. dTDP-4-oxo-6-deoxy-D-glucose <=> dTDP-3,4-dioxo-2,6-dideoxy-D-glucose + H2O (R05518, EC 4.2.1.159). Catalysed by dTDP-4-dehydro-6-deoxy-alpha-D-glucopyranose 2,3-dehydratase: AMED_0645, AMED_5402.
2) dTDP-3,4-dioxo-2,6-dideoxy-D-glucose => dTDP-4-oxo-2,6-dideoxy-D-glucose. dTDP-3,4-dioxo-2,6-dideoxy-D-glucose + NADPH + H+ <=> dTDP-4-oxo-2,6-dideoxy-D-glucose + NADP+ (R05526, EC 1.1.1.384). Catalysed by dTDP-3,4-didehydro-2,6-dideoxy-alpha-D-glucose 3-reductase: AMED_0642, AMED_5447.
3) dTDP-4-oxo-2,6-dideoxy-D-glucose => dTDP-4-oxo-2,3,6-trideoxy-D-glucose. dTDP-4-oxo-2,6-dideoxy-D-glucose + Reduced ferredoxin + H+ <=> dTDP-4-oxo-2,3,6-trideoxy-D-glucose + H2O + Oxidized ferredoxin (R08930, EC 4.2.1.164). Catalysed by dTDP-4-dehydro-2,6-dideoxy-D-glucose 3-dehydratase: AMED_0638, AMED_5420.
4) dTDP-4-oxo-2,3,6-trideoxy-D-glucose => dTDP-4-amino-2,3,4,6-tetradeoxy-D-glucose. Reaction R08931. No gene is listed for this step.
5) dTDP-4-amino-2,3,4,6-tetradeoxy-D-glucose => dTDP-D-forosamine. Reaction R08932. No gene is listed for this step.

Further reactions
* dTDP-3-methyl-4-oxo-2,6-dideoxy-D-glucose <=> dTDP-3-methyl-4-oxo-2,6-dideoxy-L-allose (R08934, EC 5.1.3.-). Catalysed by 5-epimerase: rfbC (AMED_7962).
* dTDP-4-oxo-2,6-dideoxy-D-allose <=> dTDP-4-oxo-2,6-dideoxy-L-mannose (R06433, EC 5.1.3.-). Catalysed by 5-epimerase: rfbC.
* dTDP-3-N,N-dimethylamino-2,3,6-trideoxy-4-keto-D-glucose <=> dTDP-3-N,N-dimethylamino-4-oxo-2,3,6-trideoxy-L-allose (R11046, EC 5.1.3.-). Catalysed by 5-epimerase: rfbC.
* dTDP-6-deoxy-beta-L-talose <=> dTDP-L-rhamnose (R10279, EC 5.1.3.25). Catalysed by dTDP-L-rhamnose 4-epimerase: galE (AMED_5450), galE (AMED_8318).

Compounds on the reference map, across all species
D-Glucose 1-phosphate; dTDP-4-dehydro-beta-L-rhamnose; dTDP-glucose; dTDP-6-deoxy-beta-L-talose; dTDP-L-rhamnose; dTDP-4-amino-4,6-dideoxy-D-glucose; dTDP-D-glucuronate; dTDP-3,4-dioxo-2,6-dideoxy-D-glucose; dTDP-D-fucose; dTDP-4-dimethylamino-4,6-dideoxy-5-C-methyl-D-allose; dTDP-4-oxo-5-C-methyl-L-rhamnose; dTDP-4-amino-4,6-dideoxy-5-C-methyl-D-allose; dTDP-4-oxo-6-deoxy-D-glucose; dTDP-3-oxo-6-deoxy-D-glucose; dTDP-3-oxo-4,6-dideoxy-D-glucose; dTDP-3-amino-3,4,6-trideoxy-D-glucose; dTDP-D-desosamine; dTDP-6-deoxy-D-allose; dTDP-3-methyl-4-oxo-2,6-dideoxy-L-allose; dTDP-L-mycarose; Maltol; dTDP-L-megosamine; dTDP-L-olivose; dTDP-L-oleandrose; dTDP-4-oxo-2,6-dideoxy-D-glucose; dTDP-3-amino-3,6-dideoxy-D-glucose; dTDP-4-oxo-6-deoxy-D-allose; dTDP-4-oxo-2,6-dideoxy-L-mannose; dTDP-4-oxo-2,6-dideoxy-D-allose; dTDP-D-mycaminose; dTDP-3-amino-2,3,6-trideoxy-4-keto-D-glucose; dTDP-5-dimethyl-L-lyxose; dTDP-3-oxo-2,6-dideoxy-D-glucose; dTDP-2,6-dideoxy-D-kanosamine; dTDP-D-angolosamine; dTDP-4-oxo-2,3,6-trideoxy-D-glucose; dTDP-4-amino-2,3,4,6-tetradeoxy-D-glucose; dTDP-D-forosamine; dTDP-3-methyl-4-oxo-2,6-dideoxy-D-glucose; dTDP-3-amino-3,6-dideoxy-alpha-D-galactopyranose; dTDP-3-dimethylamino-3,6-dideoxy-alpha-D-galactopyranose; dTDP-3-dehydro-6-deoxy-alpha-D-galactopyranose; dTDP-3-acetamido-3,6-dideoxy-alpha-D-galactopyranose; dTDP-alpha-D-fucofuranose; dTDP-3-O-methyl-4-oxo-2,6-dideoxy-L-mannose; dTDP-3-N,N-dimethylamino-2,3,6-trideoxy-4-keto-D-glucose; dTDP-3-N,N-dimethylamino-4-oxo-2,3,6-trideoxy-L-allose; dTDP-4-hydroxyamino-4,6-dideoxy-alpha-D-glucose; dTDP-4-deoxy-4-thio-alpha-D-digitoxose; dTDP-3-O-methyl-beta-L-rhamnose; dTDP-4-oxo-alpha-D-xylose; dTDP-4-oxo-2-deoxy-alpha-D-pentos-2-ene; dTDP-4-oxo-2-deoxy-beta-L-xylose; dTDP-4-amino-2,4-dideoxy-beta-L-xylose; dTDP-4-methylamino-2,4-dideoxy-beta-L-xylose; dTDP-4-ethylamino-3-O-methyl-2,4-dideoxy-L-threo-pentopyranose; dTDP-3-methyl-4-oxo-alpha-D-ribopyranose; dTDP-madurosamine

Name of this pathway: Polyketide sugar unit biosynthesis - Amycolatopsis mediterranei U32
KEGG pathway amd00523
Class: Metabolism > Metabolism of terpenoids and polyketides

Modules complete in this genome
* dTDP-L-Rha biosynthesis, Glc-1P => dTDP-L-Rha (M00793)

Related pathways
* Novobiocin biosynthesis; Amino sugar and nucleotide sugar metabolism; Streptomycin biosynthesis; Biosynthesis of enediyne antibiotics
